Reactions with no subsystem in Bacillus cellulosilyticus (strain ATCC 21833 / DSM 2522 / FERM P-1141 / JCM 9156 / N-4) (part 4 of 5)
Subsystem of Path2Models BMID000000141870, a genome-scale metabolic model of Bacillus cellulosilyticus (strain ATCC 21833 / DSM 2522 / FERM P-1141 / JCM 9156 / N-4). It holds 696 reactions and 541 genes.

425. MNXR22864_i
   H2O + formyl-isoglutamine <=> formate + L-isoglutamine  (intracellular)

426. MNXR22038_i
   H(+) + a reduced hydrogenase 3 + CO(2) <=> an oxidized hydrogenase 3 + formate  (intracellular)
   Genes: MetaCyc_GHTT_3020_MONOMER

427. MNXR62576_i
   2 H(+) + a reduced hydrogenase 3 <=> an oxidized hydrogenase 3 + H2  (intracellular)

428. hydrogen:ferredoxin oxidoreductase (MNXR56779_i), EC 1.12.7.2, 1.12.99.-
   2 H(+) + reduced ferredoxin <=> oxidized ferredoxin + H2  (intracellular)
   KEGG R00019

429. MNXR37108_i, EC 6.3.2.17
   a tetrahydrofolate-glutamate + ATP + L-glutamate <=> a tetrahydrofolate-glutamate + ADP + phosphate  (intracellular)

430. MNXR37222_i, EC 2.5.1.61
   4 H(+) + H2O + 4 porphobilinogen(1-) <=> 4 H(+) + 4 NH4(+) + hydroxymethylbilane  (intracellular)
   Genes: MetaCyc_GHTT_3214_MONOMER

431. MNXR32575_i, EC 4.2.1.75
   H2O + uroporphyrinogen III(8-) <=> hydroxymethylbilane  (intracellular)
   Genes: MetaCyc_GHTT_3213_MONOMER

432. MNXR55115_i, EC 3.5.1.6
   H(+) + H(+) + 3-ureido-isobutyrate + H2O <=> CO(2) + NH4(+) + (R)-3-aminoisobutyric acid zwitterion  (intracellular)
   Genes: MetaCyc_GHTT_1376_MONOMER

433. MNXR11510_i, EC 6.3.4.6
   2 H(+) + urea-1-carboxylate + ADP + phosphate <=> urea + CO(2) + H2O + ATP  (intracellular)
   Genes: MetaCyc_GHTT_4273_MONOMER

434. MNXR63219_i
   H(+) + a 2(R)-hydroperoxy fatty acid <=> CO(2) + H2O + fatty aldehyde  (intracellular)

435. MNXR61463_i, EC 1.2.4.4
   H(+) + 3-methyl-2-oxobutanoate + an [apo BCAA dehydrogenase E2 protein] N6-lipoyl-L-lysine <=> an [apo BCAA dehydrogenase E2 protein] N6-S-[2-methylpropanoyl]dihydrolipoyl-L-lysine + CO(2)  (intracellular)
   Genes: MetaCyc_GHTT_1805_MONOMER

436. MNXR19382_i, EC 2.3.1.168
   isobutyryl-CoA + an [apo BCAA dehydrogenase E2 protein] N6-dihydrolipoyl-L-lysine <=> an [apo BCAA dehydrogenase E2 protein] N6-S-[2-methylpropanoyl]dihydrolipoyl-L-lysine + CoA  (intracellular)

437. MNXR20389_i, EC 1.4.4.2
   glycine + a [glycine-cleavage complex H protein] N6-lipoyl-L-lysine <=> a [glycine-cleavage complex H protein] N6-aminomethyldihydrolipoyl-L-lysine + CO(2)  (intracellular)
   Genes: MetaCyc_GHTT_1758_MONOMER

438. R03758 (MNXR731_i), EC 1.1.1.103
   2 H(+) + L-2-amino-3-oxobutanoate <=> ammonioacetone + CO(2)  (intracellular)
   KEGG R03758

439. MNXR22554_i, EC 3.5.3.1
   H(+) + urea + L-canaline <=> L-canavanine + H2O  (intracellular)
   Genes: MetaCyc_GHTT_2448_MONOMER

440. MNXR22505_i, EC 4.3.2.1
   L-canavanine + fumarate(2-) <=> canavaninosuccinate  (intracellular)
   Genes: MetaCyc_GHTT_4306_MONOMER

441. MNXR20784_i, EC 6.3.4.5
   H(+) + canavaninosuccinate + diphosphate(3-) + AMP <=> O-ureidohomoserine + ATP + L-aspartate(1-)  (intracellular)
   Genes: MetaCyc_GHTT_4307_MONOMER

442. MNXR36924_i, EC 3.4.13.21
   an L-amino acid + L-aspartate(1-) <=> a dipetide with aspartate at N-terminal + H2O  (intracellular)
   Genes: MetaCyc_GHTT_2457_MONOMER or MetaCyc_GHTT_3389_MONOMER

443. MNXR55084_i, EC 1.4.3.-, 1.4.3.16
   H(+) + succinate(2-) + Iminoaspartate <=> L-aspartate(1-) + fumarate(2-)  (intracellular)
   Genes: MetaCyc_GHTT_1501_MONOMER

444. MNXR61902_i, EC 3.5.1.44
   H2O + a [protein]-L-glutamine <=> NH4(+) + peptidyl-glutamate  (intracellular)
   Genes: MetaCyc_GHTT_2561_MONOMER

445. MNXR61473_i, EC 1.8.1.4
   H(+) + NADH(2-) + a [lipoyl-carrier protein] N6-lipoyl-L-lysine <=> a [lipoyl-carrier protein] N6-dihydrolipoyl-L-lysine + NAD(+)  (intracellular)
   Genes: MetaCyc_GHTT_1804_MONOMER or MetaCyc_GHTT_2749_MONOMER or MetaCyc_GHTT_3172_MONOMER

446. MNXR22917_i, EC 1.8.1.4
   H(+) + NADH(2-) + a [2-oxoglutarate dehydrogenase E2 protein] N6-lipoyl-L-lysine <=> a [2-oxoglutarate dehydrogenase E2 protein] N6-dihydrolipoyl-L-lysine + NAD(+)  (intracellular)

447. MNXR22918_i, EC 1.8.1.4
   H(+) + NADH(2-) + an [apo BCAA dehydrogenase E2 protein] N6-lipoyl-L-lysine <=> an [apo BCAA dehydrogenase E2 protein] N6-dihydrolipoyl-L-lysine + NAD(+)  (intracellular)

448. Dihydrolipoamide:NAD+ oxidoreductase (MNXR55548_i), EC 1.8.1.4
   H(+) + NADH(2-) + lipoamide <=> (R)-dihydrolipoamide + NAD(+)  (intracellular)
   Genes: MetaCyc_GHTT_1804_MONOMER or MetaCyc_GHTT_2749_MONOMER or MetaCyc_GHTT_3172_MONOMER
   KEGG R01698

449. RXN-13872
   NAD(+) <=> cyclic ADP-ribose: C15H20N5O13P2 + nicotinamide  (intracellular)

450. RXN-13873
   cyclic ADP-ribose: C15H20N5O13P2 + H2O <=> ADP-D-ribose + H(+)  (intracellular)

451. MNXR61851_i, EC 2.3.1.9
   CoA + acetoacetyl-CoA <=> 2 acetyl-CoA(4-)  (intracellular)
   Genes: MetaCyc_GHTT_4226_MONOMER

452. MNXR22325_i, EC 2.3.1.16
   CoA + 3,22-dioxochol-4-en-24-oyl-CoA <=> acetyl-CoA(4-) + 3-oxo-23,24-bisnorchol-4-en-22-oyl-CoA  (intracellular)
   Genes: MetaCyc_GHTT_3557_MONOMER

453. MNXR61995_i, EC 2.3.1.16
   CoA + 3-oxo-fatty acyl-CoA(4-) <=> acetyl-CoA(4-) + a 2,3,4-saturated fatty acyl CoA  (intracellular)
   Genes: MetaCyc_GHTT_3557_MONOMER

454. MNXR63113_i, EC 2.3.1.16
   CoA + 3-oxodecanoyl-CoA <=> acetyl-CoA(4-) + octanoyl-CoA(4-)  (intracellular)

455. MNXR21332_i, EC 2.3.1.16
   CoA + 4-hydroxybenzoyl-acetyl-CoA <=> acetyl-CoA(4-) + 4-hydroxybenzoyl-CoA(4-)  (intracellular)
   Genes: MetaCyc_GHTT_3557_MONOMER

456. MNXR20687_i
   acetoacetate + L-3-aminobutanoyl-CoA(3-) <=> acetyl-CoA(4-) + (5S)-5-amino-3-oxohexanoic acid zwitterion  (intracellular)

457. MNXR63875_i, EC 6.4.1.2
   a biotinylated [BCCP dimer] + malonyl-CoA <=> a carboxylated-biotinylated [BCCP dimer] + acetyl-CoA(4-)  (intracellular)
   Genes: MetaCyc_GHTT_3314_MONOMER

458. MNXR62625_i, EC 2.3.1.9
   CoA + β-ketovaleryl-CoA <=> acetyl-CoA(4-) + propanoyl-CoA  (intracellular)
   Genes: MetaCyc_GHTT_4226_MONOMER

459. MNXR62028_i, EC 2.3.1.9
   CoA + 2-methylacetoacetyl-CoA(4-) <=> acetyl-CoA(4-) + propanoyl-CoA  (intracellular)
   Genes: MetaCyc_GHTT_4226_MONOMER

460. MNXR61630_i, EC 2.8.3.5
   3-oxo monocarboxylic acid + succinyl-CoA <=> 3-oxo-fatty acyl-CoA(4-) + succinate(2-)  (intracellular)
   Genes: MetaCyc_GHTT_1504_MONOMER or MetaCyc_GHTT_1505_MONOMER

461. MNXR64188_i, EC 6.2.1.4
   H(+) + CoA + succinate(2-) + GTP <=> GDP(2-) + phosphate + succinyl-CoA  (intracellular)
   Genes: MetaCyc_GHTT_2595_MONOMER

462. MNXR63988_i, EC 1.17.4.-
   H2O + dGDP + an oxidized NrdH glutaredoxin-like protein <=> GDP(2-) + a reduced NrdH glutaredoxin-like protein  (intracellular)

463. MNXR63987_i, EC 1.17.4.-
   H2O + dADP + an oxidized NrdH glutaredoxin-like protein <=> ADP + a reduced NrdH glutaredoxin-like protein  (intracellular)

464. MNXR62119_i, EC 1.17.4.-
   CDP + an oxidized NrdH glutaredoxin-like protein <=> H2O + dCDP + a reduced NrdH glutaredoxin-like protein  (intracellular)

465. MNXR63986_i, EC 1.17.4.-
   UDP + a reduced NrdH glutaredoxin-like protein <=> H2O + dUDP + an oxidized NrdH glutaredoxin-like protein  (intracellular)

466. MNXR55552_i, EC 2.7.6.5
   H(+) + guanosine 3',5'-bis(diphosphate) + AMP <=> ATP + GDP(2-)  (intracellular)
   Genes: MetaCyc_GHTT_1573_MONOMER

467. Itaconate:CoA ligase (GDP-forming) (MNXR55661_i), EC 6.2.1.4
   H(+) + CoA + itaconate(2-) + GTP <=> itaconyl-CoA(5-) + GDP(2-) + phosphate  (intracellular)
   Genes: MetaCyc_GHTT_2595_MONOMER
   KEGG R02405

468. MNXR22261_i, EC 1.4.3.19
   H(+) + 2-iminoacetate + hydrogen peroxide <=> glycine + dioxygen  (intracellular)
   Genes: MetaCyc_GHTT_2083_MONOMER

469. MNXR19333_i, EC 1.13.12.16
   nitroethane + dioxygen <=> nitrite + acetaldehyde + MNXM9214_i  (intracellular)
   Genes: MetaCyc_GHTT_2881_MONOMER

470. fluoroacetaldehyde:L-threonine aldehydetransferase (MNXR8202_i), EC 2.2.1.8
   4-fluoro-L-threonine zwitterion + acetaldehyde <=> L-threonine zwitterion + fluoroacetaldehyde  (intracellular)
   KEGG R07247

471. MNXR1047_i, EC 1.11.1.6
   2 H2O + acetaldehyde <=> hydrogen peroxide + ethanol  (intracellular)
   Genes: MetaCyc_GHTT_513_MONOMER or MetaCyc_GHTT_8_MONOMER or MetaCyc_GHTT_312_MONOMER

472. L-phenylalanine,tetrahydrobiopterin:oxygen oxidoreductase(4-hydroxylating) (MNXR4244_i), EC 1.14.16.1
   5,6,7,8-tetrahydrobiopterin + dioxygen + L-phenylalanine <=> 4a-hydroxytetrahydrobiopterin + L-tyrosine zwitterion  (intracellular)
   KEGG R07211

473. R07465 (MNXR17319_i)
   2-iminoacetate + C15815 + L-tyrosine zwitterion <=> 4-methyl-5-(2-phosphonatooxyethyl)thiazole(2-)  (intracellular)
   Genes: Bcell_0760
   KEGG R07465

474. R07464 (MNXR17318_i)
   4-methyl-5-(2-phosphonatooxyethyl)thiazole(2-) <=> C15815 + 1-deoxy-D-xylulose 5-phosphate(2-) + L-tyrosine zwitterion  (intracellular)
   Genes: Bcell_0760 or Bcell_0761
   KEGG R07464

475. superoxide:superoxide oxidoreductase (MNXR4893_i), EC 1.15.1.1
   2 H(+) + 2 superoxide <=> hydrogen peroxide + dioxygen  (intracellular)
   Genes: MetaCyc_GHTT_1717_MONOMER
   KEGG R00275

476. chloride:oxygen oxidoreductase (MNXR6785_i), EC 1.13.11.49
   dioxygen + Cl(-) <=> chlorite  (intracellular)
   Genes: MetaCyc_GHTT_4243_MONOMER
   KEGG R05721

477. MNXR22215_i
   2 Fe(2+) + 2 dioxygen <=> 2 Fe(3+) + 2 superoxide  (intracellular)

478. MNXR62026_i, EC 2.1.2.9
   (6S)-5,6,7,8-tetrahydrofolate + N-formylmethionyl-tRNA(fMet) <=> 10-formyltetrahydrofolate(2-) + L-methionyl-tRNA(fMet)  (intracellular)
   Genes: MetaCyc_GHTT_2637_MONOMER

479. MNXR62024_i, EC 1.3.8.-
   H(+) + isobutyryl-CoA + FAD <=> H(+) + FADH2 + methylacrylyl-CoA  (intracellular)
   Genes: MetaCyc_GHTT_4223_MONOMER

480. MNXR62029_i, EC 4.2.1.17
   H2O + methylacrylyl-CoA <=> 3-hydroxy-2-methylpropanoyl-CoA(4-)  (intracellular)
   Genes: MetaCyc_GHTT_3253_MONOMER

481. 3-Hydroxy-2-methylpropanoyl-CoA hydrolase (MNXR5724_i), EC 3.1.2.4
   H(+) + CoA + 3-hydroxy-2-isobutyrate <=> 3-hydroxy-2-methylpropanoyl-CoA(4-) + H2O  (intracellular)
   Genes: MetaCyc_GHTT_3253_MONOMER
   KEGG R03352

482. MNXR22348_i
   NADH(2-) + H2O <=> (6S)-6beta-hydroxy-1,4,5,6-tetrahydronicotinamide adenine dinucleotide  (intracellular)

483. MNXR22349_i
   NADH(2-) + H2O <=> (6R)-6beta-hydroxy-1,4,5,6-tetrahydronicotinamide adenine dinucleotide  (intracellular)

484. MNXR9877_i, EC 3.6.1.18, 3.6.1.22, 3.6.1.9
   2 H(+) + AMP + NMNH <=> NADH(2-) + H2O  (intracellular)
   Genes: MetaCyc_GHTT_2852_MONOMER or MetaCyc_GHTT_3908_MONOMER

485. MNXR20176_i, EC 6.3.4.15
   a biotinylated [BCCP monomer] + diphosphate(3-) + AMP <=> a [biotin-carboxyl-carrier protein monomer] + ATP + biotin  (intracellular)
   Genes: MetaCyc_GHTT_1761_MONOMER or MetaCyc_GHTT_1974_MONOMER or MetaCyc_GHTT_4241_MONOMER

486. MNXR14612_i, EC 2.7.7.48, 2.7.7.6
   diphosphate(3-) + RNA <=> RNA + ribonucleoside triphosphate  (intracellular)
   Genes: MetaCyc_GHTT_132_MONOMER or MetaCyc_GHTT_133_MONOMER or MetaCyc_GHTT_174_MONOMER or MetaCyc_GHTT_4220_MONOMER

487. MNXR17217_i, EC 2.7.7.56, 2.7.7.8
   RNA + ribonucleoside diphosphate <=> RNA + phosphate  (intracellular)
   Genes: MetaCyc_GHTT_2531_MONOMER or MetaCyc_GHTT_3235_MONOMER

488. MNXR61660_i, EC 3.1.27.1, 3.1.27.5
   RNA + H2O <=> a 3' phosphooligonucleotide + nucleoside 3'-phosphate  (intracellular)
   Genes: MetaCyc_GHTT_4355_MONOMER

489. NTP phosphohydrolase (MNXR6657_i), EC 3.6.1.15, 3.6.4.13
   H2O + ribonucleoside triphosphate <=> 2 H(+) + ribonucleoside diphosphate + phosphate  (intracellular)
   Genes: MetaCyc_GHTT_3417_MONOMER
   KEGG R02319

490. 2'-Deoxyribonucleoside diphosphate:oxidized-thioredoxin 2'-oxidoreductase (MNXR7457_i), EC 1.17.4.1
   thioredoxin + ribonucleoside diphosphate <=> thioredoxin disulfide + H2O + 2'-deoxyribonucleoside diphosphate  (intracellular)
   Genes: MetaCyc_GHTT_1762_MONOMER or MetaCyc_GHTT_4299_MONOMER or MetaCyc_GHTT_4300_MONOMER
   KEGG R04294

491. MNXR63596_i, EC 1.8.4.11
   thioredoxin + a protein-L-methionine-(S)-S-oxide <=> thioredoxin disulfide + H2O + L-methionine zwitterion  (intracellular)
   Genes: MetaCyc_GHTT_275_MONOMER or MetaCyc_GHTT_3916_MONOMER

492. MNXR61474_i, EC 1.8.4.12
   thioredoxin + a protein-L-methionine-(R)-S-oxide <=> thioredoxin disulfide + H2O + L-methionine zwitterion  (intracellular)
   Genes: MetaCyc_GHTT_3845_MONOMER

493. MNXR61744_i, EC 3.4.11.18
   H2O + a protein with N-terminal methionine <=> L-methionine zwitterion + a peptide  (intracellular)
   Genes: MetaCyc_GHTT_168_MONOMER or MetaCyc_GHTT_1477_MONOMER

494. MNXR61786_i, EC 3.4.21.89
   H2O + a peptide with a leader sequence <=> a leader sequence + a peptide  (intracellular)
   Genes: MetaCyc_GHTT_496_MONOMER or MetaCyc_GHTT_336_MONOMER or MetaCyc_GHTT_1430_MONOMER or MetaCyc_GHTT_2602_MONOMER

495. MNXR61742_i, EC 3.4.11.15, 3.4.11.20, 3.4.11.21, 3.4.11.3, 3.4.11.6, 3.4.18.1, 3.4.21.-, 3.4.21.1, 3.4.21.10, 3.4.21.100, 3.4.21.102, 3.4.21.103, 3.4.21.106, 3.4.21.107, 3.4.21.108, 3.4.21.109, 3.4.21.112, 3.4.21.117, 3.4.21.118, 3.4.21.12, 3.4.21.19, 3.4.21.2, 3.4.21.20, 3.4.21.25, 3.4.21.26, 3.4.21.3, 3.4.21.34, 3.4.21.35, 3.4.21.36, 3.4.21.37, 3.4.21.39, 3.4.21.4, 3.4.21.48, 3.4.21.49, 3.4.21.50, 3.4.21.53, 3.4.21.57, 3.4.21.59, 3.4.21.61, 3.4.21.62, 3.4.21.63, 3.4.21.64, 3.4.21.65, 3.4.21.66, 3.4.21.67, 3.4.21.70, 3.4.21.71, 3.4.21.76, 3.4.21.78, 3.4.21.79, 3.4.21.80, 3.4.21.81, 3.4.21.82, 3.4.21.90, 3.4.21.91, 3.4.21.92, 3.4.21.93, 3.4.21.94, 3.4.21.96, 3.4.21.97, 3.4.21.99, 3.4.22.1, 3.4.22.10, 3.4.22.15, 3.4.22.16, 3.4.22.2, 3.4.22.25, 3.4.22.27, 3.4.22.3, 3.4.22.30, 3.4.22.31, 3.4.22.32, 3.4.22.33, 3.4.22.34, 3.4.22.35, 3.4.22.37, 3.4.22.38, 3.4.22.39, 3.4.22.41, 3.4.22.42, 3.4.22.43, 3.4.22.44, 3.4.22.46, 3.4.22.47, 3.4.22.48, 3.4.22.50, 3.4.22.51, 3.4.22.52, 3.4.22.6, 3.4.22.67, 3.4.22.7, 3.4.22.8, 3.4.23.1, 3.4.23.12, 3.4.23.16, 3.4.23.18, 3.4.23.19, 3.4.23.2, 3.4.23.20, 3.4.23.21, 3.4.23.22, 3.4.23.23, 3.4.23.24, 3.4.23.25, 3.4.23.26, 3.4.23.28, 3.4.23.29, 3.4.23.3, 3.4.23.30, 3.4.23.31, 3.4.23.32, 3.4.23.34, 3.4.23.40, 3.4.23.41, 3.4.23.42, 3.4.23.44, 3.4.23.47, 3.4.23.49, 3.4.23.5, 3.4.24.1, 3.4.24.11, 3.4.24.12, 3.4.24.15, 3.4.24.17, 3.4.24.18, 3.4.24.20, 3.4.24.21, 3.4.24.22, 3.4.24.23, 3.4.24.24, 3.4.24.25, 3.4.24.26, 3.4.24.27, 3.4.24.28, 3.4.24.29, 3.4.24.30, 3.4.24.31, 3.4.24.33, 3.4.24.34, 3.4.24.35, 3.4.24.36, 3.4.24.37, 3.4.24.38, 3.4.24.39, 3.4.24.40, 3.4.24.41, 3.4.24.42, 3.4.24.43, 3.4.24.44, 3.4.24.45, 3.4.24.46, 3.4.24.47, 3.4.24.48, 3.4.24.49, 3.4.24.50, 3.4.24.51, 3.4.24.52, 3.4.24.53, 3.4.24.54, 3.4.24.6, 3.4.24.60, 3.4.24.61, 3.4.24.62, 3.4.24.63, 3.4.24.65, 3.4.24.66, 3.4.24.67, 3.4.24.69, 3.4.24.72, 3.4.24.73, 3.4.24.74, 3.4.24.78, 3.4.24.81, 3.4.24.83, 3.4.24.85, 3.4.25.1, 5.3.4.1
   protein polypeptide chain <=> a peptide  (intracellular)
   Genes: MetaCyc_GHTT_3690_MONOMER or MetaCyc_GHTT_3634_MONOMER or MetaCyc_GHTT_4410_MONOMER or MetaCyc_GHTT_1647_MONOMER or MetaCyc_GHTT_3219_MONOMER or MetaCyc_GHTT_3220_MONOMER

496. MNXR61958_i, EC 2.3.2.2
   5-L-glutamyl amino acid + a peptide <=> a (5-L-glutamyl)-L-peptide + an L-amino acid  (intracellular)
   Genes: MetaCyc_GHTT_1018_MONOMER or MetaCyc_GHTT_1306_MONOMER or MetaCyc_GHTT_2369_MONOMER

497. MNXR61739_i, EC 3.4.11.1, 3.4.11.14, 3.4.11.16, 3.4.11.9, 3.4.16.5, 3.4.17.1, 3.4.17.18, 3.4.17.19
   H2O + a peptide <=> an L-amino acid + a peptide  (intracellular)
   Genes: MetaCyc_GHTT_2291_MONOMER

498. MNXR61750_i, EC 3.4.13.19
   dipeptide <=> 2 an L-amino acid  (intracellular)
   Genes: MetaCyc_GHTT_2024_MONOMER

499. MNXR37938_i, EC 3.4.19.-
   aspartate(1-) + an L-amino acid <=> β-aspartyl dipeptide + H2O  (intracellular)
   Genes: MetaCyc_GHTT_3080_MONOMER

500. MNXR61748_i, EC 3.4.11.7
   a peptide + L-glutamate <=> a L-glutamyl peptide + H2O  (intracellular)
   Genes: MetaCyc_GHTT_3379_MONOMER

501. MNXR61806_i, EC 3.4.24.32, 3.5.1.28
   H2O + peptidoglycan <=> N-acetylmuramate + a peptide  (intracellular)
   Genes: MetaCyc_GHTT_185_MONOMER

502. MNXR61801_i, EC 3.4.23.43
   a cleaved type IV prepillin + a peptide <=> a type IV prepillin  (intracellular)
   Genes: MetaCyc_GHTT_3185_MONOMER

503. MNXR61767_i, EC 3.4.19.3, 3.4.19.6
   H2O + a 5-oxoprolyl-peptide <=> a peptide + 5-oxo-L-prolinate  (intracellular)
   Genes: MetaCyc_GHTT_3070_MONOMER

504. MNXR64198_i
   thioredoxin <=> thioredoxin disulfide + 2 e(-)  (intracellular)

505. 2'-Deoxyribonucleoside triphosphate:oxydized-thioredoxin 2'-oxidoreductase (MNXR7456_i), EC 1.17.4.2
   thioredoxin + ribonucleoside triphosphate <=> thioredoxin disulfide + H2O + 2'-deoxyribonucleoside triphosphate  (intracellular)
   Genes: MetaCyc_GHTT_4299_MONOMER or MetaCyc_GHTT_4298_MONOMER
   KEGG R04315

506. ATP:nucleoside-diphosphate phosphotransferase (MNXR8314_i), EC 2.7.4.6
   H(+) + ATP + ribonucleoside diphosphate <=> ribonucleoside triphosphate + ADP  (intracellular)
   Genes: MetaCyc_GHTT_1943_MONOMER
   KEGG R00331

507. MNXR63945_i, EC 3.1.7.2
   H(+) + diphosphate(3-) + GTP <=> H(+) + guanosine 3'-diphosphate 5'-triphosphate + H2O  (intracellular)
   Genes: MetaCyc_GHTT_1573_MONOMER

508. MNXR63196_i, EC 6.3.4.19
   2 H(+) + diphosphate(3-) + AMP + a [tRNAIle2]-2-lysidine34 <=> a [tRNAIle2]-cytidine34 + ATP + L-lysinium(1+)  (intracellular)
   Genes: MetaCyc_GHTT_75_MONOMER

509. diphosphate phosphohydrolase (MNXR4373_i), EC 3.6.1.1
   H(+) + 2 phosphate <=> diphosphate(3-) + H2O  (intracellular)
   Genes: MetaCyc_GHTT_1468_MONOMER
   KEGG R00004

510. MNXR5047_i, EC 3.1.3.2
   H2O + thiamine(1+) monophosphate(2-) <=> thiamine(1+) + phosphate  (intracellular)
   Genes: MetaCyc_GHTT_521_MONOMER or MetaCyc_GHTT_3506_MONOMER

511. MNXR57101_i, EC 2.7.6.2
   H(+) + AMP + Thiamine diphosphate <=> ATP + thiamine(1+)  (intracellular)

512. MNXR36807_i, EC 2.6.1.50
   1-ammonio-1-deoxy-scyllo-inositol + 2-oxoglutaramate <=> L-glutamine zwitterion + 2D-2,3,5/4,6-pentahydroxycyclohexanone  (intracellular)
   Genes: MetaCyc_GHTT_3713_MONOMER

513. MNXR63001_i
   L-glutamate + N-acetylglutaminylglutamine amide <=> L-glutamine zwitterion + N-acetylglutaminylglutamine  (intracellular)
   Genes: MetaCyc_GHTT_82_MONOMER

514. MNXR63614_i, EC 6.3.5.11
   2 H2O + 2 ATP + 2 L-glutamine zwitterion + cobyrinate <=> 3 H(+) + 2 ADP + 2 L-glutamate + 2 phosphate + cob(II)yrinic acid a,c diamide(4-)  (intracellular)
   Genes: MetaCyc_GHTT_2562_MONOMER

515. MNXR37110_i, EC 6.3.2.17
   ATP + an N10-formyl-tetrahydrofolate + L-glutamate <=> ADP + an N10-formyl-tetrahydrofolate + phosphate  (intracellular)

516. MNXR37935_i, EC 6.3.2.17
   a 5,10-methylene-tetrahydrofolate + ATP + L-glutamate <=> a 5,10-methylene-tetrahydrofolate + ADP + phosphate  (intracellular)

517. MNXR22800_i
   2 a biotinylated [BCCP monomer] <=> a biotinylated [BCCP dimer]  (intracellular)

518. MNXR22237_i, EC 3.1.1.1
   H2O + an all-trans-retinyl ester <=> oleate + all-trans-retinol  (intracellular)
   Genes: MetaCyc_GHTT_790_MONOMER or MetaCyc_GHTT_3622_MONOMER

519. MNXR57496_i, EC 1.11.1.11
   H(+) + ascorbate + L-dehydroascorbate <=> 2 Ascorbate radical  (intracellular)

520. MNXR56782_i, EC 1.11.1.11
   2 H2O + 2 Ascorbate radical <=> 2 H(+) + 2 ascorbate + hydrogen peroxide  (intracellular)

521. MNXR22154_i, EC 1.11.1.11
   H(+) + 2 ascorbate + hydrogen peroxide <=> ascorbate + 2 H2O + L-dehydroascorbate  (intracellular)

522. MNXR22392_i
   H(+) + H2O + L-dehydroascorbate <=> dehydroascorbate (bicyclic form)  (intracellular)

523. MNXR22391_i
   H(+) + 2,3-diketogulonate <=> dehydroascorbate (bicyclic form)  (intracellular)

524. MNXR22393_i
   3 H(+) + L-threonate + oxalate(2-) <=> hydrogen peroxide + dehydroascorbate (bicyclic form)  (intracellular)

525. MNXR22397_i
   3 H(+) + cyclic-2,3-O-oxalyl-L-threonate <=> dehydroascorbate (bicyclic form)  (intracellular)

526. MNXR63856_i
   sn-glycerol 1-phosphate(2-) + a diacylglycerol prolipoprotein <=> a prolipoprotein + sn-glycerol 3-phosphate(2-)  (intracellular)
   Genes: MetaCyc_GHTT_3153_MONOMER or MetaCyc_GHTT_3682_MONOMER

527. MNXR55516_i, EC 1.1.5.3, 1.1.99.5
   Ubiquinone-8 + sn-glycerol 3-phosphate(2-) <=> ubiquinol-8 + glycerone phosphate  (intracellular)
   Genes: MetaCyc_GHTT_3585_MONOMER

528. MNXR49865_i, EC 1.1.5.3
   glycerone phosphate + an electron-transfer-related quinol <=> an electron-transfer-related quinone + sn-glycerol 3-phosphate(2-)  (intracellular)
   Genes: MetaCyc_GHTT_3585_MONOMER

529. MNXR61965_i, EC 5.3.1.12
   keto-D-fructuronate <=> D-glucuronate  (intracellular)
   Genes: MetaCyc_GHTT_595_MONOMER

530. MNXR36914_i, EC 3.2.2.23
   DNA + 2,6-diamino-5-formamido-4-hydroxypyrimidine <=> a DNA containing ring-opened 7-methylguanine + H2O  (intracellular)
   Genes: MetaCyc_GHTT_3301_MONOMER

531. MNXR9881_i, EC 3.6.1.5
   2 H2O + CTP(3-) <=> H(+) + 2 H(+) + CMP + 2 phosphate  (intracellular)

532. MNXR14429_i, EC 3.1.3.2, 3.6.1.29, 3.6.1.5
   H(+) + 2 H(+) + UMP(2-) + 2 phosphate <=> UTP (3-) + 2 H2O  (intracellular)

533. MNXR23192_i
   H(+) + HSO(3)(-) <=> HSO(3)(-)  (intracellular)

534. MNXR63934_i, EC 1.3.5.3
   protoporphyrinogen(2-) + 3 a menaquinone <=> 3 a menaquinol + Protoporphyrin  (intracellular)

535. citrate hydroxymutase (MNXR30608_i), EC 4.2.1.3
   isocitrate(3-) <=> citrate  (intracellular)
   Genes: Bcell_2140
   KEGG R01324

536. 3-isopropylmalate dehydratase (MNXR6217_i), EC 4.2.1.33
   (2S)-2-isopropylmalate(2-) <=> (2R,3S)-3-isopropylmalate(2-)  (intracellular)
   Genes: Bcell_1392 or Bcell_1391 or MetaCyc_GHTT_1457_MONOMER or MetaCyc_GHTT_1458_MONOMER
   KEGG R10170

537. MNXR22118_i, EC 3.2.1.23
   2 H2O + XLLG xyloglucan oligosaccharide <=> 2 beta-D-galactose + XXXG xyloglucan oligosaccharide  (intracellular)
   Genes: MetaCyc_GHTT_1256_MONOMER or MetaCyc_GHTT_3049_MONOMER

538. MNXR22117_i, EC 3.2.1.23
   H2O + XLXG xyloglucan oligosaccharide <=> beta-D-galactose + XXXG xyloglucan oligosaccharide  (intracellular)
   Genes: MetaCyc_GHTT_1256_MONOMER or MetaCyc_GHTT_3049_MONOMER

539. MNXR8754_i, EC 5.1.3.3, 5.1.3.-
   beta-D-galactose <=> alpha-D-galactose  (intracellular)
   Genes: MetaCyc_GHTT_598_MONOMER

540. MNXR21524_i, EC 3.2.1.22
   stachyose + H2O <=> alpha-D-galactose + raffinose  (intracellular)
   Genes: MetaCyc_GHTT_1163_MONOMER or MetaCyc_GHTT_1167_MONOMER

541. MNXR20123_i, EC 3.2.1.22
   H2O + beta-melibiose <=> beta-D-glucose + alpha-D-galactose  (intracellular)
   Genes: MetaCyc_GHTT_1163_MONOMER or MetaCyc_GHTT_1167_MONOMER

542. 3-Ketolactose galactohydrolase (MNXR59713_i), EC 3.2.1.23
   H2O + 3'-ketolactose <=> beta-D-glucose + 3-keto-beta-D-galactose  (intracellular)
   Genes: MetaCyc_GHTT_1256_MONOMER or MetaCyc_GHTT_3049_MONOMER
   KEGG R04783, R06144

543. MNXR24841_i, EC 3.2.1.93
   H2O + alpha,alpha-trehalose 6-phosphate(2-) <=> beta-D-glucose + beta-D-glucose 6-phosphate(2-)  (intracellular)
   Genes: MetaCyc_GHTT_966_MONOMER

544. MNXR9813_i, EC 3.2.1.45, 3.2.1.62
   H2O + beta-D-glucosyl-(1<->1)-ceramide <=> N-acylsphingosine + beta-D-glucose  (intracellular)
   Genes: MetaCyc_GHTT_734_MONOMER or MetaCyc_GHTT_3613_MONOMER

545. MNXR63103_i, EC 3.2.1.21
   H2O + linustatin <=> beta-D-glucose + linamarin  (intracellular)
   Genes: MetaCyc_GHTT_314_MONOMER or MetaCyc_GHTT_4373_MONOMER

546. MNXR63102_i, EC 3.2.1.21
   H2O + (R)-4-hydroxymandelonitrile beta-D-glucoside <=> beta-D-glucose + hydrogen cyanide + 4-hydroxybenzaldehyde  (intracellular)
   Genes: MetaCyc_GHTT_314_MONOMER or MetaCyc_GHTT_4373_MONOMER

547. cellobiose glucohydrolase (MNXR10073_i), EC 3.2.1.108, 3.2.1.21, 3.2.1.74
   2 beta-D-glucose <=> beta-cellobiose + H2O  (intracellular)
   Genes: MetaCyc_GHTT_314_MONOMER or MetaCyc_GHTT_4373_MONOMER
   KEGG R06092

548. MNXR49061_i, EC 3.2.1.21
   beta-D-glucose + a non glucosylated glucose acceptor <=> beta-D-glucoside + H2O  (intracellular)
   Genes: MetaCyc_GHTT_314_MONOMER or MetaCyc_GHTT_4373_MONOMER

549. MNXR23025_i, EC 3.2.1.21
   H2O + cis-beta-D-glucosyl-2-hydroxycinnamate <=> beta-D-glucose + cis-2-coumarate  (intracellular)
   Genes: MetaCyc_GHTT_314_MONOMER or MetaCyc_GHTT_4373_MONOMER

550. MNXR63104_i, EC 3.2.1.21
   H2O + neolinustatin <=> beta-D-glucose + lotaustralin  (intracellular)
   Genes: MetaCyc_GHTT_314_MONOMER or MetaCyc_GHTT_4373_MONOMER

551. MNXR39730_i, EC 2.4.1.25
   beta-D-glucose + alpha-maltotetraose <=> alpha-maltotriose + beta-maltose  (intracellular)

552. MNXR39720_i, EC 3.2.1.20
   H2O + alpha-maltotriose <=> beta-maltose + alpha-D-glucose  (intracellular)
   Genes: MetaCyc_GHTT_3899_MONOMER

553. MNXR61672_i, EC 3.2.1.1
   starch + H2O <=> glucose + beta-maltose  (intracellular)
   Genes: MetaCyc_GHTT_536_MONOMER

554. MNXR62565_i, EC 3.2.1.-
   starch + H2O <=> D-glucopyranose + linear maltodextrin + beta-maltose  (intracellular)
   Genes: MetaCyc_GHTT_536_MONOMER

555. MNXR63227_i, EC 3.2.1.68
   H2O + glycogen <=> linear maltodextrin  (intracellular)

556. MNXR61837_i, EC 5.4.99.15
   linear maltodextrin <=> a maltooligosyl-trehalose  (intracellular)

557. MNXR61690_i, EC 3.2.1.141
   alpha,alpha-trehalose + linear maltodextrin <=> a maltooligosyl-trehalose  (intracellular)
   Genes: MetaCyc_GHTT_536_MONOMER

558. MNXR14493_i, EC 3.2.1.107, 3.2.1.20, 3.2.1.22, 3.2.1.48, 3.2.1.84
   H2O + alpha-maltose <=> 2 alpha-D-glucose  (intracellular)
   Genes: MetaCyc_GHTT_3899_MONOMER

559. MNXR62020_i, EC 3.2.1.20
   H2O + alpha-D-glucose <=> alpha-D-glucose + alpha-D-glucose  (intracellular)
   Genes: MetaCyc_GHTT_3899_MONOMER

560. MNXR14470_i, EC 3.2.1.-, 3.2.1.20, 3.2.1.3
   H2O + nigerose <=> 2 alpha-D-glucose  (intracellular)
   Genes: MetaCyc_GHTT_313_MONOMER or MetaCyc_GHTT_582_MONOMER or MetaCyc_GHTT_750_MONOMER or MetaCyc_GHTT_866_MONOMER or MetaCyc_GHTT_1103_MONOMER or MetaCyc_GHTT_1105_MONOMER or MetaCyc_GHTT_1106_MONOMER or MetaCyc_GHTT_1266_MONOMER or MetaCyc_GHTT_1495_MONOMER or MetaCyc_GHTT_1518_MONOMER or MetaCyc_GHTT_2225_MONOMER or MetaCyc_GHTT_2441_MONOMER or MetaCyc_GHTT_2886_MONOMER or MetaCyc_GHTT_3256_MONOMER or MetaCyc_GHTT_3813_MONOMER or MetaCyc_GHTT_3818_MONOMER or MetaCyc_GHTT_3869_MONOMER or MetaCyc_GHTT_4317_MONOMER

561. MNXR61734_i, EC 3.2.1.1, 3.2.1.98
   H2O + alpha-D-glucose <=> alpha-maltohexaose + alpha-D-glucose  (intracellular)
   Genes: MetaCyc_GHTT_536_MONOMER

562. MNXR61869_i, EC 3.2.1.1
   H2O + alpha-D-glucose <=> alpha-maltopentaose + alpha-D-glucose  (intracellular)
   Genes: MetaCyc_GHTT_536_MONOMER

563. MNXR39737_i, EC 2.4.1.1
   alpha-maltotriose + alpha-D-glucose 1-phosphate(2-) <=> alpha-maltotetraose + phosphate  (intracellular)

564. MNXR63884_i, EC 3.2.1.33
   H2O + limit dextrin <=> alpha-maltotetraose + a debranched limit dextrin  (intracellular)

565. MNXR61892_i, EC 3.2.1.108, 3.2.1.23
   H2O + alpha-lactose <=> beta-D-glucose + beta-D-galactose  (intracellular)
   Genes: MetaCyc_GHTT_1256_MONOMER or MetaCyc_GHTT_3049_MONOMER

566. MNXR22116_i, EC 3.2.1.23
   H2O + XXLG xyloglucan oligosaccharide <=> beta-D-galactose + XXXG xyloglucan oligosaccharide  (intracellular)
   Genes: MetaCyc_GHTT_1256_MONOMER or MetaCyc_GHTT_3049_MONOMER

567. MNXR61701_i, EC 3.2.1.23
   H2O + a beta-D-galactoside <=> beta-D-galactose + a non galactosylated galactose acceptor  (intracellular)
   Genes: MetaCyc_GHTT_1256_MONOMER or MetaCyc_GHTT_3049_MONOMER

568. MNXR20373_i, EC 2.7.1.6
   H(+) + alpha-D-galactose 1-phosphate(2-) + ADP <=> ATP + alpha-D-galactose  (intracellular)
   Genes: MetaCyc_GHTT_1107_MONOMER